A KEGG organism pathway
Organism: Caminicella sporogenes (Prokaryotes > Bacteria > Clostridia > Caminicella) (part 4 of 5)
Projected from a reference pathway through KEGG orthologs, so not all of it need apply to this organism.

Further reactions:
Malonyl-[acyl-carrier protein] + Hexadecanoyl-[acp] <=> 3-Oxostearoyl-[acp]. Hexadecanoyl-[acp] + Malonyl-[acyl-carrier protein] <=> 3-Oxostearoyl-[acp] + Acyl-carrier protein + CO2 (R07762, EC 2.3.1.179). Catalysed by 3-oxoacyl-[acyl-carrier-protein] synthase II: fabF.
3-Oxostearoyl-[acp] <=> (3R)-3-Hydroxyoctadecanoyl-[acyl-carrier protein]. 3-Oxostearoyl-[acp] + NADPH + H+ <=> (3R)-3-Hydroxyoctadecanoyl-[acyl-carrier protein] + NADP+ (R07763, EC 1.1.1.100). Catalysed by 3-oxoacyl-[acyl-carrier protein] reductase: fabG.
(3R)-3-Hydroxyoctadecanoyl-[acyl-carrier protein] <=> (2E)-Octadecenoyl-[acp]. (3R)-3-Hydroxyoctadecanoyl-[acyl-carrier protein] <=> (2E)-Octadecenoyl-[acp] + H2O (R07764, EC 2.3.1.-, 4.2.1.-). Catalysed by 3-hydroxyacyl-[acyl-carrier-protein] dehydratase: fabZ.
(2E)-Octadecenoyl-[acp] <=> Octadecanoyl-[acyl-carrier protein]. (2E)-Octadecenoyl-[acp] + NADH + H+ <=> Octadecanoyl-[acyl-carrier protein] + NAD+ (R07765, EC 1.3.1.9). Catalysed by enoyl-[acyl-carrier protein] reductase I: fabI.
CoA <=> Acyl-carrier protein. CoA + Apo-[acyl-carrier protein] <=> Adenosine 3',5'-bisphosphate + Acyl-carrier protein (R01625, EC 2.7.8.7). Catalysed by holo-[acyl-carrier protein] synthase: acpS (QNI18_01425).
Butanoyl-CoA <=> Acetoacetyl-CoA. Butanoyl-CoA + Acetoacetate <=> Butanoic acid + Acetoacetyl-CoA (R01365, EC 2.8.3.9). Catalysed by acetate CoA/acetoacetate CoA-transferase alpha subunit: atoD (QNI18_01015), atoD (QNI18_05025); acetate CoA/acetoacetate CoA-transferase beta subunit: QNI18_01020, QNI18_05030.
Acetoacetyl-CoA <=> Acetoacetate. Acetoacetyl-CoA + Acetate <=> Acetoacetate + Acetyl-CoA (R01359, EC 2.8.3.8). Catalysed by acetate CoA/acetoacetate CoA-transferase alpha subunit: atoD; acetate CoA/acetoacetate CoA-transferase beta subunit: QNI18_01020, QNI18_05030.
Acetoacetyl-CoA <=> (S)-3-Hydroxybutanoyl-CoA. (S)-3-Hydroxybutanoyl-CoA + NADP+ <=> Acetoacetyl-CoA + NADPH + H+ (R01976, EC 1.1.1.157). Catalysed by 3-hydroxybutyryl-CoA dehydrogenase: QNI18_03485.
Propanoyl-CoA <=> Propanoyl phosphate. Propanoyl-CoA + Orthophosphate <=> Propanoyl phosphate + CoA (R00921, EC 2.3.1.8). Catalysed by putative phosphotransacetylase: QNI18_10985.
L-Glutamate <=> L-Glutamine. L-Glutamine + H2O <=> L-Glutamate + Ammonia (R00256, EC 3.5.1.2, 6.3.5.5). Catalysed by glutaminase: glsA (QNI18_12095); carbamoyl-phosphate synthase large subunit: carB; carbamoyl-phosphate synthase small subunit: QNI18_03670.
2-Oxoglutaramate <=> 2-Oxoglutarate. 2-Oxoglutaramate + H2O <=> 2-Oxoglutarate + Ammonia (R00269, EC 3.5.1.3). Catalysed by omega-amidase: QNI18_11570.
L-Glutamate <=> D-Glutamate (R00260, EC 5.1.1.3). Catalysed by glutamate racemase: murI (QNI18_04655).
2-Oxoglutarate <=> L-Glutamate. 2 L-Glutamate + NADP+ <=> L-Glutamine + 2-Oxoglutarate + NADPH + H+ (R00114, EC 1.4.1.13). Catalysed by glutamate synthase (NADPH) small chain: QNI18_03140.
(4R)-4-Hydroxy-2-oxoglutarate <=> L-erythro-4-Hydroxyglutamate. L-erythro-4-Hydroxyglutamate + 2-Oxoglutarate <=> (4R)-4-Hydroxy-2-oxoglutarate + L-Glutamate (R05052, EC 2.6.1.1). Catalysed by aspartate aminotransferase: QNI18_02465, QNI18_05260, QNI18_10660.
Pyridoxine <=> Pyridoxine phosphate. Pyridoxine + Orthophosphate <=> Pyridoxine phosphate + H2O (R01911, EC 3.1.3.74). Catalysed by sugar-phosphatase / pyridoxal phosphatase: QNI18_09420.
Glycine <=> L-2-Amino-3-oxobutanoic acid. Acetyl-CoA + Glycine <=> CoA + L-2-Amino-3-oxobutanoic acid (R00371, EC 2.3.1.29). Catalysed by glycine C-acetyltransferase: bioF (QNI18_02515), QNI18_12055.
L-Threonine <=> L-2-Amino-3-oxobutanoic acid. L-Threonine + NAD+ <=> L-2-Amino-3-oxobutanoic acid + NADH + H+ (R01465, EC 1.1.1.103). Catalysed by threonine 3-dehydrogenase: tdh (QNI18_12060).
Ammonia <=> Hydroxylamine. Ammonia + NAD+ + H2O <=> Hydroxylamine + NADH + H+ (R00143, EC 1.7.99.1). Catalysed by hydroxylamine reductase: hcp (QNI18_01670).
Ammonia <=> Carbamoyl phosphate. ATP + Ammonia + HCO3- <=> ADP + Carbamoyl phosphate + H2O (R00150, EC 2.7.2.2). Catalysed by carbamate kinase: arcC (QNI18_05375).
L-Aspartate <=> D-Aspartate (R00491, EC 5.1.1.13). Catalysed by aspartate racemase: QNI18_11660.
Pyruvate <=> Acetyl-CoA. Acetyl-CoA + Formate <=> CoA + Pyruvate (R00212, EC 2.3.1.54). Catalysed by formate C-acetyltransferase: pflB (QNI18_00015).
L-Cysteate <=> 3-Sulfopyruvate. L-Cysteate + 2-Oxoglutarate <=> 3-Sulfopyruvate + L-Glutamate (R02433, EC 2.6.1.1). Catalysed by aspartate aminotransferase: QNI18_02465, QNI18_05260, QNI18_10660.
L-Cysteate <=> Pyruvate. L-Cysteate + H2O <=> Pyruvate + HSO3- + Ammonia (R07634, EC 4.4.1.25). Catalysed by L-cysteate sulfo-lyase: QNI18_00005.
D-Alanine <=> D-Alanyl-D-alanine. ATP + 2 D-Alanine <=> ADP + Orthophosphate + D-Alanyl-D-alanine (R01150, EC 6.3.2.4). Catalysed by D-alanine-D-alanine ligase: QNI18_03545, QNI18_05430.
3-Sulfinylpyruvate <=> 3-Sulfino-L-alanine. 3-Sulfino-L-alanine + 2-Oxoglutarate <=> 3-Sulfinylpyruvate + L-Glutamate (R02619, EC 2.6.1.1). Catalysed by aspartate aminotransferase: QNI18_02465, QNI18_05260, QNI18_10660.
L-Cysteine + [Enzyme]-cysteine <=> [Enzyme]-S-sulfanylcysteine. [Enzyme]-cysteine + L-Cysteine <=> [Enzyme]-S-sulfanylcysteine + L-Alanine (R07460, EC 2.8.1.7). Catalysed by cysteine desulfurase: QNI18_08625, nifS (QNI18_09470).
Mercaptopyruvate <=> L-Cysteine. L-Cysteine + 2-Oxoglutarate <=> Mercaptopyruvate + Glutamate (R00896, EC 2.6.1.1). Catalysed by aspartate aminotransferase: QNI18_02465, QNI18_05260, QNI18_10660.
Phosphoenolpyruvate <=> Pyruvate. Nucleoside triphosphate + Pyruvate <=> NDP + Phosphoenolpyruvate (R02320, EC 2.7.1.40). Catalysed by pyruvate kinase: pyk.
Oxaloacetate <=> L-Aspartate. L-Aspartate + H2O + Oxygen <=> Oxaloacetate + Ammonia + Hydrogen peroxide (R00357, EC 1.4.3.16). Catalysed by L-aspartate oxidase: nadB.
Oxaloacetate <=> Pyruvate. Oxaloacetate + 2 Sodium cation <=> Pyruvate + CO2 + 2 Sodium cation (R12212, EC 7.2.4.2). Catalysed by oxaloacetate decarboxylase (Na+ extruding) subunit alpha: QNI18_11655; carboxybiotin decarboxylase: QNI18_03265.
L-Threonine <=> L-Threonine O-3-phosphate. L-Threonine + ATP <=> L-Threonine O-3-phosphate + ADP (R06531, EC 2.7.1.177). Catalysed by L-threonine kinase: QNI18_11980.
L-Threonine O-3-phosphate <=> D-1-Aminopropan-2-ol O-phosphate. L-Threonine O-3-phosphate <=> D-1-Aminopropan-2-ol O-phosphate + CO2 (R06530, EC 4.1.1.81). Catalysed by threonine-phosphate decarboxylase: cobD (QNI18_11985).
D-Glutamate <=> D-Glutamine. D-Glutamine + H2O <=> D-Glutamate + Ammonia (R01579, EC 3.5.1.2). Catalysed by glutaminase: glsA.
5'-Methylthioadenosine <=> 5'-S-Methyl-5'-thioinosine. 5'-Methylthioadenosine + H2O <=> 5'-S-Methyl-5'-thioinosine + Ammonia (R09660, EC 3.5.4.31). Catalysed by 5-methylthioadenosine/S-adenosylhomocysteine deaminase: QNI18_02665.
4-Hydroxybutanoic acid <=> Succinate semialdehyde. 4-Hydroxybutanoic acid + NAD+ <=> Succinate semialdehyde + NADH + H+ (R01644, EC 1.1.1.61). Catalysed by 4-hydroxybutyrate dehydrogenase: QNI18_02110.
2-Methylpropanoyl-CoA <=> 2-Methylprop-2-enoyl-CoA. 2-Methylpropanoyl-CoA + Acceptor <=> 2-Methylprop-2-enoyl-CoA + Reduced acceptor (R02661, EC 1.3.8.1). Catalysed by butyryl-CoA dehydrogenase: QNI18_00045.
Mandelonitrile <=> Prunasin. Prunasin + H2O <=> Mandelonitrile + D-Glucose (R02558, EC 3.2.1.21). Catalysed by beta-glucosidase: QNI18_03995.
Prunasin <=> Amygdalin. Prunasin + D-Glucose <=> Amygdalin + H2O (R02985, EC 3.2.1.21). Catalysed by beta-glucosidase: QNI18_03995.
Quercetin <=> Isoquercitrin. Isoquercitrin + H2O <=> Quercetin + beta-D-Glucose (R13065, EC 3.2.1.21). Catalysed by beta-glucosidase: QNI18_03995.
Glycerone phosphate <=> Methylglyoxal. Glycerone phosphate <=> Methylglyoxal + Orthophosphate (R01016, EC 4.2.3.3). Catalysed by methylglyoxal synthase: mgsA (QNI18_04985).
D-Fructose 6-phosphate <=> D-Fructose 1,6-bisphosphate. Diphosphate + D-Fructose 6-phosphate <=> Orthophosphate + D-Fructose 1,6-bisphosphate (R00764, EC 2.7.1.90). Catalysed by ATP-dependent phosphofructokinase / diphosphate-dependent phosphofructokinase: QNI18_11735.
GTP <=> Guanosine 3'-diphosphate 5'-triphosphate. ATP + GTP <=> AMP + Guanosine 3'-diphosphate 5'-triphosphate (R00429, EC 2.7.6.5). Catalysed by GTP diphosphokinase / guanosine-3',5'-bis(diphosphate) 3'-diphosphatase: QNI18_08875; GTP pyrophosphokinase: QNI18_00615.
Guanosine 3'-diphosphate 5'-triphosphate <=> Guanosine 3',5'-bis(diphosphate). Guanosine 3'-diphosphate 5'-triphosphate + H2O <=> Guanosine 3',5'-bis(diphosphate) + Orthophosphate (R03409, EC 3.6.1.11, 3.6.1.40). Catalysed by exopolyphosphatase / guanosine-5'-triphosphate,3'-diphosphate pyrophosphatase: QNI18_03365.
Guanosine 3',5'-bis(diphosphate) <=> GDP. Guanosine 3',5'-bis(diphosphate) + H2O <=> GDP + Diphosphate (R00336, EC 3.1.7.2). Catalysed by GTP diphosphokinase / guanosine-3',5'-bis(diphosphate) 3'-diphosphatase: QNI18_08875.
GDP <=> GTP. GTP + Pyruvate <=> GDP + Phosphoenolpyruvate (R00430, EC 2.7.1.40). Catalysed by pyruvate kinase: pyk.
Guanine <=> GMP. GMP + Diphosphate <=> Guanine + 5-Phospho-alpha-D-ribose 1-diphosphate (R01229, EC 2.4.2.8). Catalysed by hypoxanthine phosphoribosyltransferase: hpt (QNI18_08010), hpt (QNI18_11005).
Xanthine <=> Xanthosine 5'-phosphate. Xanthosine 5'-phosphate + Diphosphate <=> Xanthine + 5-Phospho-alpha-D-ribose 1-diphosphate (R02142, EC 2.4.2.8). Catalysed by hypoxanthine phosphoribosyltransferase: hpt.
Xanthosine 5'-phosphate <=> Xanthosine. Xanthosine 5'-phosphate + H2O <=> Xanthosine + Orthophosphate (R02719, EC 3.1.3.5). Catalysed by 5'/3'-nucleotidase: surE; 5'-nucleotidase / UDP-sugar diphosphatase: QNI18_00630.
Xanthosine <=> Xanthine. Xanthosine + Orthophosphate <=> Xanthine + alpha-D-Ribose 1-phosphate (R02297, EC 2.4.2.1). Catalysed by purine-nucleoside phosphorylase: QNI18_02660, QNI18_09865.
dGTP <=> dGMP. dGTP + H2O <=> dGMP + Diphosphate (R01855, EC 3.6.1.-). Catalysed by XTP/dITP diphosphohydrolase: QNI18_07100.
dGTP <=> Deoxyguanosine. dGTP + H2O <=> Deoxyguanosine + Triphosphate (R01856, EC 3.1.5.1). Catalysed by dGTPase: QNI18_11055.
Deoxyguanosine <=> dGMP. dGMP + H2O <=> Deoxyguanosine + Orthophosphate (R01968, EC 3.1.3.5). Catalysed by 5'/3'-nucleotidase: surE; 5'-nucleotidase / UDP-sugar diphosphatase: QNI18_00630.
Deoxyguanosine <=> Guanine. Deoxyguanosine + Orthophosphate <=> Guanine + 2-Deoxy-D-ribose 1-phosphate (R01969, EC 2.4.2.1). Catalysed by purine-nucleoside phosphorylase: QNI18_02660, QNI18_09865.
GTP <=> dGTP. GTP + Formate <=> dGTP + CO2 + H2O (R11633, EC 1.1.98.6). Catalysed by ribonucleoside-triphosphate reductase (formate): QNI18_01440.
Dihydrofolate <=> Folate. Dihydrofolate + NAD+ <=> Folate + NADH + H+ (R02235, EC 1.5.1.3). Catalysed by dihydrofolate reductase: QNI18_11675.
Folate <=> Tetrahydrofolate. Tetrahydrofolate + 2 NAD+ <=> Folate + 2 NADH + 2 H+ (R00937, EC 1.5.1.3). Catalysed by dihydrofolate reductase: QNI18_11675.
Tetrahydrofolate <=> Folinic acid. Folinic acid + L-Glutamate <=> Tetrahydrofolate + N-Formyl-L-glutamate (R03189, EC 2.1.2.5). Catalysed by glutamate formiminotransferase / 5-formyltetrahydrofolate cyclo-ligase: ftcD.
Folinic acid <=> 5,10-Methenyltetrahydrofolate. ATP + Folinic acid + H+ <=> ADP + Orthophosphate + 5,10-Methenyltetrahydrofolate (R02301, EC 6.3.3.2). Catalysed by glutamate formiminotransferase / 5-formyltetrahydrofolate cyclo-ligase: ftcD; 5-formyltetrahydrofolate cyclo-ligase: QNI18_01275.
Tetrahydrofolate <=> 10-Formyltetrahydrofolate. L-Methionyl-tRNA + 10-Formyltetrahydrofolate <=> Tetrahydrofolate + N-Formylmethionyl-tRNA (R03940, EC 2.1.2.9). Catalysed by methionyl-tRNA formyltransferase: QNI18_06140, fmt (QNI18_09985).
Tetrahydrofolate <=> 5,10-Methenyltetrahydrofolate. 5'-Phosphoribosylglycinamide + 5,10-Methenyltetrahydrofolate + H2O <=> 5'-Phosphoribosyl-N-formylglycinamide + Tetrahydrofolate (R04326, EC 2.1.2.2). Catalysed by phosphoribosylglycinamide formyltransferase 1: purN.
Folate <=> Tetrahydrofolate. Tetrahydrofolate + 2 NADP+ <=> Folate + 2 NADPH + 2 H+ (R00940, EC 1.5.1.3). Catalysed by dihydrofolate reductase: QNI18_11675.
Dihydrofolate <=> Folate. Dihydrofolate + NADP+ <=> Folate + NADPH + H+ (R02236, EC 1.5.1.3). Catalysed by dihydrofolate reductase: QNI18_11675.
P1,P4-Bis(5'-adenosyl)tetraphosphate <=> ADP. P1,P4-Bis(5'-adenosyl)tetraphosphate + H2O <=> 2 ADP (R00125, EC 3.6.1.41). Catalysed by bis(5'-nucleosyl)-tetraphosphatase (symmetrical): yqeK (QNI18_09200).
Adenosine <=> Adenine. Adenosine + Orthophosphate <=> Adenine + alpha-D-Ribose 1-phosphate (R01561, EC 2.4.2.1). Catalysed by purine-nucleoside phosphorylase: QNI18_02660, QNI18_09865.
AMP <=> Adenine. AMP + Diphosphate <=> Adenine + 5-Phospho-alpha-D-ribose 1-diphosphate (R00190, EC 2.4.2.7). Catalysed by adenine phosphoribosyltransferase: QNI18_08870.
dATP <=> dADP. dATP + Pyruvate <=> dADP + Phosphoenolpyruvate (R01138, EC 2.7.1.40). Catalysed by pyruvate kinase: pyk.
dADP <=> dAMP. ATP + dAMP <=> ADP + dADP (R01547, EC 2.7.4.3). Catalysed by adenylate kinase: QNI18_02850.
dAMP <=> Deoxyadenosine. dAMP + H2O <=> Deoxyadenosine + Orthophosphate (R02088, EC 3.1.3.5). Catalysed by 5'/3'-nucleotidase: surE; 5'-nucleotidase / UDP-sugar diphosphatase: QNI18_00630.
Deoxyadenosine <=> Adenine. Deoxyadenosine + Orthophosphate <=> Adenine + 2-Deoxy-D-ribose 1-phosphate (R02557, EC 2.4.2.1). Catalysed by purine-nucleoside phosphorylase: QNI18_02660, QNI18_09865.
ATP <=> dATP. ATP + Formate <=> dATP + CO2 + H2O (R11634, EC 1.1.98.6). Catalysed by ribonucleoside-triphosphate reductase (formate): QNI18_01440.
Cob(I)yrinate a,c diamide <=> Adenosyl cobyrinate a,c diamide. Cob(I)yrinate a,c diamide + ATP <=> Adenosyl cobyrinate a,c diamide + Triphosphate (R05220, EC 2.5.1.17). Catalysed by cob(I)alamin adenosyltransferase: cobO.
1-(5'-Phosphoribosyl)-5-amino-4-imidazolecarboxamide <=> 5-Amino-4-imidazolecarboxyamide. 1-(5'-Phosphoribosyl)-5-amino-4-imidazolecarboxamide + Diphosphate <=> 5-Amino-4-imidazolecarboxyamide + 5-Phospho-alpha-D-ribose 1-diphosphate (R04378, EC 2.4.2.7). Catalysed by adenine phosphoribosyltransferase: QNI18_08870.
Hypoxanthine <=> Deoxyinosine. Deoxyinosine + Orthophosphate <=> Hypoxanthine + 2-Deoxy-D-ribose 1-phosphate (R02748, EC 2.4.2.1). Catalysed by purine-nucleoside phosphorylase: QNI18_02660, QNI18_09865.
IMP <=> Hypoxanthine. IMP + Diphosphate <=> Hypoxanthine + 5-Phospho-alpha-D-ribose 1-diphosphate (R01132, EC 2.4.2.8). Catalysed by hypoxanthine phosphoribosyltransferase: hpt.
Dimethylallyl diphosphate <=> tRNA containing 6-isopentenyladenosine. Dimethylallyl diphosphate + tRNA adenine <=> Diphosphate + tRNA containing 6-isopentenyladenosine (R01122, EC 2.5.1.75). Catalysed by tRNA dimethylallyltransferase: miaA (QNI18_10635).
2-Oxobutanoate <=> Propanoyl-CoA. 2-Oxobutanoate + CoA <=> Propanoyl-CoA + Formate (R06987, EC 2.3.1.54). Catalysed by formate C-acetyltransferase: pflB.
D-Fructose 1-phosphate <=> Glycerone phosphate. D-Fructose 1-phosphate <=> Glycerone phosphate + D-Glyceraldehyde (R02568, EC 4.1.2.13). Catalysed by fructose-bisphosphate aldolase, class II: QNI18_06560, fba.
D-Fructose 1-phosphate <=> D-Fructose 1,6-bisphosphate. ATP + D-Fructose 1-phosphate <=> ADP + D-Fructose 1,6-bisphosphate (R13203, EC 2.7.1.56). Catalysed by 1-phosphofructokinase: pfkB (QNI18_02085).
D-Fructose <=> D-Fructose 1-phosphate. Protein N(pi)-phospho-L-histidine + D-Fructose <=> Protein histidine + D-Fructose 1-phosphate (R03232, EC 2.7.1.202). Catalysed by fructose PTS system EIIA component: QNI18_00830; fructose PTS system EIIB component: QNI18_00825; fructose PTS system EIIBC or EIIC component: QNI18_00820, QNI18_02080.
beta-D-Glucose <=> beta-D-Glucose 6-phosphate. ATP + beta-D-Glucose <=> ADP + beta-D-Glucose 6-phosphate (R01600, EC 2.7.1.2). Catalysed by glucokinase: QNI18_07790.
alpha-D-Glucose 6-phosphate <=> alpha-D-Glucose. Protein N(pi)-phospho-L-histidine + D-Glucose <=> Protein histidine + alpha-D-Glucose 6-phosphate (R02738, EC 2.7.1.199). Catalysed by glucose PTS system EIICBA or EIICB component: ptsG (QNI18_06540).
CTP <=> CMP. CTP + H2O <=> CMP + Diphosphate (R00515, EC 3.6.1.-). Catalysed by nucleoside triphosphate pyrophosphatase: QNI18_09100.
CMP <=> Cytidine. CMP + H2O <=> Cytidine + Orthophosphate (R00511, EC 3.1.3.5). Catalysed by 5'/3'-nucleotidase: surE; 5'-nucleotidase / UDP-sugar diphosphatase: QNI18_00630.
Cytidine <=> Uridine. Cytidine + H2O <=> Uridine + Ammonia (R01878, EC 3.5.4.5). Catalysed by cytidine deaminase: QNI18_07780.
Uracil <=> Pseudouridine 5'-phosphate. Uracil + D-Ribose 5-phosphate <=> Pseudouridine 5'-phosphate + H2O (R01055, EC 4.2.1.70). Catalysed by pseudouridylate synthase: QNI18_01465.
Cytidine <=> Cytosine. Cytidine + Orthophosphate <=> Cytosine + alpha-D-Ribose 1-phosphate (R02296, EC 2.4.2.2). Catalysed by pyrimidine-nucleoside phosphorylase: QNI18_07785.
CMP <=> Cytidine. ATP + Cytidine <=> ADP + CMP (R00513, EC 2.7.1.48). Catalysed by uridine kinase: udk (QNI18_09580), QNI18_12100.
CMP <=> Cytidine. UTP + Cytidine <=> UDP + CMP (R00516). Catalysed by uridine kinase: udk, QNI18_12100.
CMP <=> Cytidine. GTP + Cytidine <=> GDP + CMP (R00517, EC 2.7.1.48). Catalysed by uridine kinase: udk, QNI18_12100.
CMP <=> Cytidine. dATP + Cytidine <=> dADP + CMP (R01548). Catalysed by uridine kinase: udk, QNI18_12100.
CMP <=> Cytidine. dGTP + Cytidine <=> dGDP + CMP (R02091). Catalysed by uridine kinase: udk, QNI18_12100.
CMP <=> Cytidine. dCTP + Cytidine <=> dCDP + CMP (R02371). Catalysed by uridine kinase: udk, QNI18_12100.
CMP <=> Cytidine. dUTP + Cytidine <=> dUDP + CMP (R02372). Catalysed by uridine kinase: udk, QNI18_12100.
CDP <=> CMP. ATP + CMP <=> ADP + CDP (R00512, EC 2.7.4.25). Catalysed by CMP/dCMP kinase: cmk (QNI18_10690).
dCTP <=> dUTP. dCTP + H2O <=> dUTP + Ammonia (R02325, EC 3.5.4.13). Catalysed by dCTP deaminase: dcd (QNI18_06390).
dUDP <=> dUMP. ATP + dUMP <=> ADP + dUDP (R02098, EC 2.7.4.9). Catalysed by dTMP kinase: tmk.
dUMP <=> dCMP. dCMP + H2O <=> dUMP + Ammonia (R01663, EC 3.5.4.12). Catalysed by dCMP deaminase: QNI18_05665.
dUTP <=> UTP. UTP + Formate <=> dUTP + CO2 + H2O (R11635, EC 1.1.98.6). Catalysed by ribonucleoside-triphosphate reductase (formate): QNI18_01440.
CTP <=> dCTP. CTP + Formate <=> dCTP + CO2 + H2O (R11636, EC 1.1.98.6). Catalysed by ribonucleoside-triphosphate reductase (formate): QNI18_01440.
L-Lysine <=> (3S)-3,6-Diaminohexanoate (R00461, EC 5.4.3.2). Catalysed by lysine 2,3-aminomutase: ablA (QNI18_05455).
(3S)-3,6-Diaminohexanoate <=> (3S,5S)-3,5-Diaminohexanoate (R03275, EC 5.4.3.3). Catalysed by beta-lysine 5,6-aminomutase alpha subunit: QNI18_05470; beta-lysine 5,6-aminomutase beta subunit: QNI18_05475.
(3S,5S)-3,5-Diaminohexanoate <=> (S)-5-Amino-3-oxohexanoic acid. (3S,5S)-3,5-Diaminohexanoate + H2O + NAD+ <=> (S)-5-Amino-3-oxohexanoic acid + Ammonia + NADH + H+ (R03349, EC 1.4.1.11). Catalysed by L-erythro-3,5-diaminohexanoate dehydrogenase: QNI18_05450.
(S)-5-Amino-3-oxohexanoic acid <=> L-3-Aminobutyryl-CoA. (S)-5-Amino-3-oxohexanoic acid + Acetyl-CoA <=> L-3-Aminobutyryl-CoA + Acetoacetate (R10564, EC 2.3.1.247). Catalysed by 3-keto-5-aminohexanoate cleavage enzyme: QNI18_05020, QNI18_05570.
L-3-Aminobutyryl-CoA <=> Crotonoyl-CoA. L-3-Aminobutyryl-CoA <=> Crotonoyl-CoA + Ammonia (R03030, EC 4.3.1.14). Catalysed by 3-aminobutyryl-CoA ammonia-lyase: QNI18_05565.
5-Aminopentanoate <=> D-Proline (R02825, EC 1.21.4.1, 1.4.1.12). Catalysed by D-proline reductase (dithiol) PrdA: prdA (QNI18_06730); D-proline reductase (dithiol) PrdB: prdB (QNI18_06740); 2,4-diaminopentanoate dehydrogenase: ord (QNI18_08925).
Glutaconyl-1-CoA <=> Crotonoyl-CoA. Glutaconyl-1-CoA <=> Crotonoyl-CoA + CO2 (R03028, EC 1.3.8.6, 7.2.4.5). Catalysed by carboxybiotin decarboxylase: QNI18_03265.
D-Lysine <=> (2R,5S)-2,5-Diaminohexanoate (R02852, EC 5.4.3.3). Catalysed by beta-lysine 5,6-aminomutase alpha subunit: QNI18_05470; beta-lysine 5,6-aminomutase beta subunit: QNI18_05475.
(2R,5S)-2,5-Diaminohexanoate <=> 2-Amino-5-oxohexanoate. (2R,5S)-2,5-Diaminohexanoate + H2O + NAD+ <=> 2-Amino-5-oxohexanoate + Ammonia + NADH + H+ (R04687, EC 1.4.1.12). Catalysed by 2,4-diaminopentanoate dehydrogenase: ord.
(2R,5S)-2,5-Diaminohexanoate <=> 2-Amino-5-oxohexanoate. (2R,5S)-2,5-Diaminohexanoate + H2O + NADP+ <=> 2-Amino-5-oxohexanoate + Ammonia + NADPH + H+ (R04688, EC 1.4.1.12). Catalysed by 2,4-diaminopentanoate dehydrogenase: ord.
L-Serine <=> Dehydroalanine. L-Serine <=> Dehydroalanine + H2O (R00590, EC 4.3.1.17). Catalysed by L-serine dehydratase: sdaAB, sdaAA.
L-Serine <=> 5,10-Methylenetetrahydromethanopterin. L-Serine + 5,6,7,8-Tetrahydromethanopterin <=> 5,10-Methylenetetrahydromethanopterin + Glycine + H2O (R09099, EC 2.1.2.1). Catalysed by glycine hydroxymethyltransferase: glyA.
Hydroxyproline <=> L-1-Pyrroline-3-hydroxy-5-carboxylate. Hydroxyproline + NAD+ <=> L-1-Pyrroline-3-hydroxy-5-carboxylate + NADH + H+ (R03291, EC 1.5.1.2). Catalysed by pyrroline-5-carboxylate reductase: proC.
Hydroxyproline <=> L-1-Pyrroline-3-hydroxy-5-carboxylate. Hydroxyproline + NADP+ <=> L-1-Pyrroline-3-hydroxy-5-carboxylate + NADPH + H+ (R03293, EC 1.5.1.2). Catalysed by pyrroline-5-carboxylate reductase: proC.
L-Proline <=> D-Proline (R01255, EC 5.1.1.4). Catalysed by proline racemase: QNI18_06755.
alpha-D-Ribose 1-phosphate <=> D-Ribose 5-phosphate (R01057, EC 5.4.2.2, 5.4.2.7). Catalysed by phosphoglucomutase: QNI18_05940; phosphopentomutase: QNI18_09860.
UMP <=> UTP. UTP + H2O <=> UMP + Diphosphate (R00662, EC 3.6.1.-). Catalysed by nucleoside triphosphate pyrophosphatase: QNI18_09100.
UMP <=> Uridine. UMP + H2O <=> Uridine + Orthophosphate (R00963, EC 3.1.3.5). Catalysed by 5'/3'-nucleotidase: surE; 5'-nucleotidase / UDP-sugar diphosphatase: QNI18_00630.
UMP <=> Uracil. UMP + Diphosphate <=> Uracil + 5-Phospho-alpha-D-ribose 1-diphosphate (R00966, EC 2.4.2.9). Catalysed by uracil phosphoribosyltransferase: upp (QNI18_05655); pyrimidine operon attenuation protein / uracil phosphoribosyltransferase: pyrR (QNI18_09935).
UMP <=> Uridine. UTP + Uridine <=> UDP + UMP (R00967). Catalysed by uridine kinase: udk, QNI18_12100.
UMP <=> Uridine. GTP + Uridine <=> GDP + UMP (R00968, EC 2.7.1.48). Catalysed by uridine kinase: udk, QNI18_12100.
UMP <=> Uridine. ITP + Uridine <=> IDP + UMP (R00970). Catalysed by uridine kinase: udk, QNI18_12100.
UMP <=> Uridine. dGTP + Uridine <=> dGDP + UMP (R01880). Catalysed by uridine kinase: udk, QNI18_12100.
UMP <=> Uridine. dTTP + Uridine <=> dTDP + UMP (R02097). Catalysed by uridine kinase: udk, QNI18_12100.
UMP <=> Uridine. dCTP + Uridine <=> dCDP + UMP (R02327). Catalysed by uridine kinase: udk, QNI18_12100.
UMP <=> Uridine. dUTP + Uridine <=> dUDP + UMP (R02332). Catalysed by uridine kinase: udk, QNI18_12100.
Thiamin diphosphate <=> Thiamin monophosphate. Thiamin diphosphate + H2O <=> Thiamin monophosphate + Orthophosphate (R00615, EC 3.6.1.-). Catalysed by ribosome biogenesis GTPase / thiamine phosphate phosphatase: rsgA.
Thiamin diphosphate <=> Thiamin triphosphate. Thiamin diphosphate + ADP <=> Thiamin triphosphate + AMP (R11319, EC 2.7.4.3). Catalysed by adenylate kinase: QNI18_02850.
Menaquinone <=> Menaquinol. Menaquinone + H+ + NADH <=> Menaquinol + NAD+ (R02964, EC 1.6.5.2). Catalysed by NAD(P)H dehydrogenase (quinone): QNI18_00060.
L-Aspartate 4-semialdehyde <=> L-Homocysteine. Hydrogen sulfide + L-Aspartate 4-semialdehyde + 2 Reduced ferredoxin + 2 H+ <=> L-Homocysteine + H2O + 2 Oxidized ferredoxin (R12505, EC 2.8.1.16). Catalysed by L-aspartate semialdehyde sulfurtransferase: QNI18_01750.
meso-2,6-Diaminoheptanedioate <=> UDP-N-acetylmuramoyl-L-alanyl-gamma-D-glutamyl-meso-2,6-diaminopimelate. ATP + UDP-N-acetylmuramoyl-L-alanyl-D-glutamate + meso-2,6-Diaminoheptanedioate <=> ADP + Orthophosphate + UDP-N-acetylmuramoyl-L-alanyl-gamma-D-glutamyl-meso-2,6-diaminopimelate (R02788, EC 6.3.2.13). Catalysed by UDP-N-acetylmuramoyl-L-alanyl-D-glutamate--2,6-diaminopimelate ligase: QNI18_10910.
UDP-N-acetylmuramoyl-L-alanyl-gamma-D-glutamyl-meso-2,6-diaminopimelate <=> UDP-N-acetylmuramoyl-L-alanyl-D-glutamyl-6-carboxy-L-lysyl-D-alanyl-D-alanine. ATP + UDP-N-acetylmuramoyl-L-alanyl-gamma-D-glutamyl-meso-2,6-diaminopimelate + D-Alanyl-D-alanine <=> ADP + Orthophosphate + UDP-N-acetylmuramoyl-L-alanyl-D-glutamyl-6-carboxy-L-lysyl-D-alanyl-D-alanine (R04617, EC 6.3.2.10). Catalysed by UDP-N-acetylmuramoyl-tripeptide--D-alanyl-D-alanine ligase: murF (QNI18_10905).
UDP-N-acetylmuramoyl-L-alanyl-D-glutamyl-6-carboxy-L-lysyl-D-alanyl-D-alanine <=> Undecaprenyl-diphospho-N-acetylmuramoyl-L-alanyl-D-glutamyl-meso-2,6-diaminopimeloyl-D-alanyl-D-alanine. UDP-N-acetylmuramoyl-L-alanyl-D-glutamyl-6-carboxy-L-lysyl-D-alanyl-D-alanine + di-trans,poly-cis-Undecaprenyl phosphate <=> UMP + Undecaprenyl-diphospho-N-acetylmuramoyl-L-alanyl-D-glutamyl-meso-2,6-diaminopimeloyl-D-alanyl-D-alanine (R05630, EC 2.7.8.13). Catalysed by phospho-N-acetylmuramoyl-pentapeptide-transferase: mraY (QNI18_10900).
Undecaprenyl-diphospho-N-acetylmuramoyl-L-alanyl-D-glutamyl-meso-2,6-diaminopimeloyl-D-alanyl-D-alanine <=> Undecaprenyl-diphospho-N-acetylmuramoyl-(N-acetylglucosamine)-L-alanyl-D-glutamyl-meso-2,6-diaminopimeloyl-D-alanyl-D-alanine. Undecaprenyl-diphospho-N-acetylmuramoyl-L-alanyl-D-glutamyl-meso-2,6-diaminopimeloyl-D-alanyl-D-alanine + UDP-N-acetyl-alpha-D-glucosamine <=> Undecaprenyl-diphospho-N-acetylmuramoyl-(N-acetylglucosamine)-L-alanyl-D-glutamyl-meso-2,6-diaminopimeloyl-D-alanyl-D-alanine + UDP (R05032, EC 2.4.1.227). Catalysed by UDP-N-acetylglucosamine--N-acetylmuramyl-(pentapeptide) pyrophosphoryl-undecaprenol N-acetylglucosamine transferase: QNI18_04355.
Sucrose <=> D-Glucose + D-Fructose. Sucrose + H2O <=> D-Fructose + D-Glucose (R00801, EC 3.2.1.20). Catalysed by alpha-glucosidase: QNI18_11710.
alpha,alpha'-Trehalose 6-phosphate <=> D-Glucose. H2O + alpha,alpha'-Trehalose 6-phosphate <=> D-Glucose + D-Glucose 6-phosphate (R00837, EC 3.2.1.93). Catalysed by trehalose-6-phosphate hydrolase: treC (QNI18_06690).
Cellobiose <=> D-Glucose. Cellobiose + H2O <=> 2 D-Glucose (R00306, EC 3.2.1.21). Catalysed by beta-glucosidase: QNI18_03995.
Cellodextrin <=> Cellobiose. Cellodextrin + (n-2) H2O <=> (n-2) D-Glucose + Cellobiose (R02887, EC 3.2.1.21). Catalysed by beta-glucosidase: QNI18_03995.
beta-D-Glucoside <=> D-Glucose. beta-D-Glucoside + H2O <=> D-Glucose + ROH (R03527, EC 3.2.1.21). Catalysed by beta-glucosidase: QNI18_03995.
Nicotinate D-ribonucleotide <=> Nicotinate. Nicotinate D-ribonucleotide + Diphosphate + ADP + Orthophosphate <=> Nicotinate + 5-Phospho-alpha-D-ribose 1-diphosphate + ATP + H2O + H+ (R01724, EC 6.3.4.21). Catalysed by nicotinate phosphoribosyltransferase: QNI18_09010.
Nicotinate D-ribonucleotide <=> Nicotinate D-ribonucleoside. Nicotinate D-ribonucleotide + H2O <=> Nicotinate D-ribonucleoside + Orthophosphate (R03346, EC 3.1.3.5). Catalysed by 5'/3'-nucleotidase: surE; 5'-nucleotidase / UDP-sugar diphosphatase: QNI18_00630.
Nicotinate D-ribonucleoside <=> Nicotinate. Nicotinate D-ribonucleoside + Orthophosphate <=> Nicotinate + alpha-D-Ribose 1-phosphate + H+ (R02295, EC 2.4.2.1). Catalysed by purine-nucleoside phosphorylase: QNI18_02660, QNI18_09865.
NAD+ <=> NADP+. ATP + NAD+ <=> ADP + NADP+ (R00104, EC 2.7.1.23). Catalysed by NAD+ kinase: QNI18_11455.
NAD+ <=> Nicotinamide. NAD+ + Histone N6-acetyl-L-lysine + H2O <=> Nicotinamide + Histone-L-lysine + O-Acetyl-ADP-ribose + H+ (R10633, EC 2.3.1.286). Catalysed by NAD-dependent protein deacetylase/lipoamidase: QNI18_11015.
NAD+ <=> Nicotinamide. NAD+ + Protein N6-acetyl-L-lysine + H2O <=> Nicotinamide + Protein lysine + O-Acetyl-ADP-ribose + H+ (R10634, EC 2.3.1.286). Catalysed by NAD-dependent protein deacetylase/lipoamidase: QNI18_11015.

Name of this pathway: Metabolic pathways - Caminicella sporogenes
KEGG pathway cspo01100
